SRR9275141.asm1 (Gibbons-Lab/2021_microbiome_course_data): Alternate Carbon Metabolism
Organism: an organism or community that the file does not name
109 reactions and 76 genes.
The model file names no subsystems; reactions are grouped by the subsystem or pathway that their identifiers have in BiGG, VMH, KEGG or MetaCyc, so a group may be only a fragment of its pathway.

reaction | equation | compartment | EC | gene rule | PMID
S-Propane-1,2-diol facilitated transport | (S)-Propane-1,2-diol [extracellular space] <=> (S)-Propane-1,2-diol [cytosol] | several | - | k141_45_50 | -
Lacaldehyde reductase (S-propane-1,2-diol forming) | H+ + L-Lactaldehyde + NADH <=> (S)-Propane-1,2-diol + NAD+ | cytosol | 1.1.1.77 | k141_14_98 or k141_32_20 or k141_42_145 | -
1,3-propanediol dehydrogenase | 3-Hydroxypropanal + H+ + NADPH <=> 1,3-Propanediol + NADP+ | cytosol | - | k141_32_20 | -
2-dehydro-3-deoxy-D-arabinonate Aldolase | 2-dehydro-3-deoxy-D-arabinonate <=> Glycolaldehyde + Pyruvate | cytosol | - | k141_45_119 | -
2-dehydro-D-gluconate reductase (NADH) | 2-Dehydro-D-gluconate + H+ + NADH => D-Gluconate + NAD+ | cytosol | - | k141_56_4 | -
5-keto-D-gluconate 5-reductase | D-Gluconate + NAD+ <=> 5-Dehydro-D-gluconate + H+ + NADH | cytosol | - | k141_8_71 | -
5-dehydro-D-gluconate reductase | 5-Dehydro-D-gluconate + H+ + NADPH => D-Gluconate + NADP+ | cytosol | 1.1.1.69 | k141_8_71 | -
Gluconokinase | ATP + D-Gluconate => 6-Phospho-D-gluconate + ADP + H+ | cytosol | 2.7.1.12 | k141_30_44 or k141_5_26 | -
Phosphogluconate phosphatase | 6-Phospho-D-gluconate + H2O => D-Gluconate + Phosphate | cytosol | - | k141_60_39 | -
L-idonate 5-dehydrogenase | 5-Dehydro-D-gluconate + H+ + NADH <=> L-Idonate + NAD+ | cytosol | 1.1.1.264, 1.1.1.366 | - | -
2-dehydro-D-gluconate reductase (NADPH) | 2-Dehydro-D-gluconate + H+ + NADPH => D-Gluconate + NADP+ | cytosol | 1.1.1.215 | k141_56_4 | -
N-acetylmuramate 6-phosphate hydrolase | N-acetylmuramate 6-phosphate + H2O => N-Acetyl-D-glucosamine 6-phosphate + D-Lactate | cytosol | 4.2.1.126 | - | -
N-acetylglucosamine-6-phosphate deacetylase | N-Acetyl-D-glucosamine 6-phosphate + H2O => Acetate + D-Glucosamine 6-phosphate | cytosol | 3.5.1.25 | k141_26_104 | -
Glucosamine-6-phosphate deaminase | D-Glucosamine 6-phosphate + H2O => D-Fructose 6-phosphate + Ammonium | cytosol | 3.5.99.6 | k141_26_105 | -
D-fructose 6-phosphate phosphatase | D-Fructose 6-phosphate + H2O => D-Fructose + Phosphate | cytosol | - | k141_42_65 | -
Hexokinase (D-fructose:ATP) | ATP + D-Fructose => ADP + D-Fructose 6-phosphate + H+ | cytosol | 2.7.1.1, 2.7.1.4 | k141_14_79 or k141_26_107 or k141_26_109 or k141_32_17 or k141_43_22 | -
Mannitol-1-phosphate 5-dehydrogenase | D-Mannitol 1-phosphate + NAD+ <=> D-Fructose 6-phosphate + H+ + NADH | cytosol | 1.1.1.17 | - | -
Mannose-6-phosphate isomerase | D-Mannose 6-phosphate <=> D-Fructose 6-phosphate | cytosol | 5.3.1.8 | k141_27_31 or k141_4_57 | -
Sorbitol-6-phosphate dehydrogenase | NAD+ + D-Sorbitol 6-phosphate <=> D-Fructose 6-phosphate + H+ + NADH | cytosol | 1.1.1.140 | - | -
Xylose isomerase | D-Glucose <=> D-Fructose | cytosol | 5.3.1.5 | k141_14_68 | -
N-acetylmannosamine 6-phosphate epimerase | N-Acetyl-D-mannosamine 6-phosphate <=> N-Acetyl-D-glucosamine 6-phosphate | cytosol | 5.1.3.9 | - | -
N-Acetylneuraminate lyase | N-Acetylneuraminate => N-Acetyl-D-mannosamine + Pyruvate | cytosol | 4.1.3.3 | k141_55_18 | -
N-acetyl-D-mannosamine kinase | N-Acetyl-D-mannosamine + ATP => N-Acetyl-D-mannosamine 6-phosphate + ADP + H+ | cytosol | 2.7.1.60 | k141_14_53 or k141_14_81 | -
Adenosine hydrolase | Adenosine + H2O => Adenine + D-Ribose | cytosol | 3.2.2.1, 3.2.2.7, 3.2.2.8 | k141_32_18 or k141_45_143 | -
Ribokinase | ATP + D-Ribose => ADP + H+ + Alpha-D-Ribose 5-phosphate | cytosol | 2.7.1.15 | k141_32_11 or k141_32_21 or k141_43_22 | -
Phosphopentomutase | Alpha-D-Ribose 1-phosphate <=> Alpha-D-Ribose 5-phosphate | cytosol | 5.4.2.2, 5.4.2.7 | k141_14_141 or k141_55_14 | -
Ribose 5-phosphate phosphatase | H2O + Alpha-D-Ribose 5-phosphate => Phosphate + D-Ribose | cytosol | - | k141_42_65 | -
Alcohol dehydrogenase (methanol) | Methanol + NAD+ <=> Formaldehyde + H+ + NADH | cytosol | 1.1.1.244 | k141_14_98 | -
Alcohol dehydrogenase (butanol) | Butanol + NAD+ <=> Butanal + H+ + NADH | cytosol | 1.1.1.- | k141_14_98 or k141_31_51 | -
Aldehyde dehydrogenase (butanal, NAD) | Butanal + H2O + NAD+ => Butyrate (n-C4:0) + 2 H+ + NADH | cytosol | - | k141_42_145 | -
Aldehyde dehydrogenase (phenylacetaldehyde, NAD) | H2O + NAD+ + Phenylacetaldehyde <=> 2 H+ + NADH + Phenylacetic acid | cytosol | 1.2.1.39, 1.2.1.5 | k141_42_145 | -
Aldehyde dehydrogenase (propanal, NADP) | H2O + NADP+ + Propanal => 2 H+ + NADPH + Propionate (n-C3:0) | cytosol | - | k141_32_20 | -
Propionate kinase | ADP + Propanoyl phosphate <=> ATP + Propionate (n-C3:0) | cytosol | 2.7.2.15 | k141_62_14 | -
L-arabinose isomerase | L-Arabinose <=> L-Ribulose | cytosol | 5.3.1.4, 5.3.1.5 | k141_5_24 | -
L-ribulokinase (L-ribulose) | ATP + L-Ribulose => ADP + H+ + L-Ribulose 5-phosphate | cytosol | 2.7.1.16 | k141_5_26 or k141_7_2 | -
L-ribulose-phosphate 4-epimerase | L-Ribulose 5-phosphate <=> D-Xylulose 5-phosphate | cytosol | 5.1.3.4 | k141_42_204 or k141_5_25 | -
L-ascorbate 6-phosphate lactonase | L-ascorbate-6-phosphate + H2O => 3-keto-L-gulonate-6-phosphate + H+ | cytosol | 3.1.1.- | - | -
3-keto-L-gulonate 6-phosphate decarboxylase | 3-keto-L-gulonate-6-phosphate + H+ => CO2 + L-Xylulose 5-phosphate | cytosol | 4.1.1.85 | - | -
L-xylulose 5-phosphate 3-epimerase | L-Xylulose 5-phosphate => L-Ribulose 5-phosphate | cytosol | 5.-.-.-, 5.1.3.22 | - | -
6-phospho-beta-glucosidase | 6-Phospho-beta-D-glucosyl-(1,4)-D-glucose + H2O => D-Glucose 6-phosphate + D-Glucose | cytosol | - | - | -
Phosphoglucomutase | D-Glucose 1-phosphate <=> D-Glucose 6-phosphate | cytosol | 5.4.2.2, 5.4.2.5, 5.4.2.8 | k141_14_141 or k141_55_14 or k141_60_39 | -
3,5-cyclic-nucleotide phosphodiesterase | Cyclic diguanosine monophosphate + H2O => 5-Phosphoguanylyl(3->5)guanosine + H+ | cytosol | - | k141_59_31 | -
Cytidine hydrolase | Cytidine + H2O => Cytosine + D-Ribose | cytosol | 3.2.2.3, 3.2.2.8 | k141_32_18 | -
Diacetylchitobiose-6-phosphate hydrolase | Diacetylchitobiose-6-phosphate + H2O => N-Acetyl-D-glucosamine 6-phosphate + N-Acetyl-D-glucosamine | cytosol | - | - | -
2,5-diketo-D-gluconate reductase | 2,5-diketo-D-gluconate + H+ + NADPH => 2-Dehydro-L-gulonate + NADP+ | cytosol | - | k141_5_8 or k141_7_1 | -
2-dehydro-L-gulonate reductase (NADH) | 2-Dehydro-L-gulonate + H+ + NADH => L-Idonate + NAD+ | cytosol | - | k141_56_4 | -
2-dehydro-L-gulonate reductase (NADPH) | 2-Dehydro-L-gulonate + H+ + NADPH => L-Idonate + NADP+ | cytosol | - | k141_56_4 | -
2,5-diketo-D-gluconate reductase (NADH) | 2,5-diketo-D-gluconate + H+ + NADH => 5-Dehydro-D-gluconate + NAD+ | cytosol | - | k141_56_4 | -
2,5-diketo-D-gluconate reductase (NADPH) | 2,5-diketo-D-gluconate + H+ + NADPH => 5-Dehydro-D-gluconate + NADP+ | cytosol | 1.1.1.215 | k141_56_4 | -
Deoxyribokinase | ATP + Deoxyribose => 2-Deoxy-D-ribose 5-phosphate + ADP + H+ | cytosol | 2.7.1.15 | k141_32_11 or k141_32_21 or k141_43_22 | -
Deoxyribose-phosphate aldolase | 2-Deoxy-D-ribose 5-phosphate => Acetaldehyde + Glyceraldehyde 3-phosphate | cytosol | 4.1.2.4 | - | -
Aldehyde dehydrogenase (acetaldehyde, NAD) | Acetaldehyde + H2O + NAD+ => Acetate + 2 H+ + NADH | cytosol | 1.2.1.3, 1.2.1.5 | k141_42_145 | -
Aldehyde dehydrogenase (acetaldehyde, NADP) | Acetaldehyde + H2O + NADP+ => Acetate + 2 H+ + NADPH | cytosol | 1.2.1.-, 1.2.1.4, 1.2.1.5 | k141_32_20 or k141_42_145 | -
Glyceraldehyde-3-phosphate phosphatase | Glyceraldehyde 3-phosphate + H2O => D-Glyceraldehyde + Phosphate | cytosol | - | k141_42_65 | -
Alcohol dehydrogenase (glycerol) | D-Glyceraldehyde + H+ + NADH <=> Glycerol + NAD+ | cytosol | 1.1.1.21, 1.1.1.72 | k141_14_98 or k141_31_51 or k141_32_20 or k141_42_110 | -
Glycerol dehydrogenase | Glycerol + NAD+ => Dihydroxyacetone + H+ + NADH | cytosol | 1.1.1.6 | k141_32_20 | -
Dihydroxyacetone phosphotransferase | Dihydroxyacetone + Phosphoenolpyruvate => Dihydroxyacetone phosphate + Pyruvate | cytosol | 2.7.1.121 | k141_45_49 or (k141_45_48 and k141_45_49) | -
Alkaline phosphatase | Dihydroxyacetone phosphate + H2O => Dihydroxyacetone + Phosphate | cytosol | 3.1.3.1, 3.1.3.2 | k141_59_56 | -
L-fuculose 1-phosphate aldolase | L-Fuculose 1-phosphate <=> Dihydroxyacetone phosphate + L-Lactaldehyde | cytosol | 4.1.2.17 | k141_5_25 | -
Glycerol-3-phosphate dehydrogenase (NADP) | Glycerol 3-phosphate + NADP+ <=> Dihydroxyacetone phosphate + H+ + NADPH | cytosol | 1.1.1.94 | k141_45_95 | -
Lactaldehyde dehydrogenase | H2O + L-Lactaldehyde + NAD+ => 2 H+ + L-Lactate + NADH | cytosol | 1.2.1.22 | k141_42_145 | -
Glycerol kinase | ATP + Glycerol => ADP + Glycerol 3-phosphate + H+ | cytosol | 2.7.1.30 | k141_7_2 | -
D-fructose 1-phosphate phosphatase | D-Fructose 1-phosphate + H2O => D-Fructose + Phosphate | cytosol | - | k141_42_65 | -
Beta-fructofuranosidase | H2O + Sucrose 6-phosphate => D-Fructose + D-Glucose 6-phosphate | cytosol | 3.2.1.26 | k141_15_23 | -
A-galactosidase (melibiose) | H2O + Melibiose => D-Galactose + D-Glucose | cytosol | 3.2.1.22 | k141_6_9 | -
Galactokinase | ATP + D-Galactose <=> ADP + Alpha-D-Galactose 1-phosphate + H+ | cytosol | 2.7.1.6 | k141_13_19 | -
UDPglucose--hexose-1-phosphate uridylyltransferase | Alpha-D-Galactose 1-phosphate + UDPglucose <=> D-Glucose 1-phosphate + UDPgalactose | cytosol | 2.7.7.12 | k141_13_18 | -
Maltodextrin phosphorylase (maltopentaose) | Maltopentaose + Phosphate <=> D-Glucose 1-phosphate + Maltotetraose | cytosol | 2.4.1.1 | k141_30_62 | -
Maltodextrin phosphorylase (maltohexaose) | Maltohexaose + Phosphate <=> D-Glucose 1-phosphate + Maltopentaose | cytosol | 2.4.1.1 | k141_30_62 | -
Maltodextrin phosphorylase (maltoheptaose) | Maltoheptaose + Phosphate <=> D-Glucose 1-phosphate + Maltohexaose | cytosol | 2.4.1.1 | k141_30_62 | -
Amylomaltase (maltohexaose) | Maltose + Maltohexaose => D-Glucose + Maltoheptaose | cytosol | 2.4.1.25 | k141_31_56 or k141_60_54 | -
Maltodextrin glucosidase (maltoheptaose) | H2O + Maltoheptaose => D-Glucose + Maltohexaose | cytosol | 3.2.1.20 | k141_36_63 or k141_6_3 | -
Maltodextrin glucosidase (maltohexaose) | H2O + Maltohexaose => D-Glucose + Maltopentaose | cytosol | 3.2.1.20 | k141_36_63 or k141_6_3 | -
Amylomaltase (maltopentaose) | Maltose + Maltopentaose => D-Glucose + Maltohexaose | cytosol | 2.4.1.25 | k141_31_56 or k141_60_54 | -
Maltodextrin glucosidase (maltopentaose) | H2O + Maltopentaose => D-Glucose + Maltotetraose | cytosol | 3.2.1.20, 3.2.1.74 | k141_36_63 or k141_6_3 | -
Amylomaltase (maltotetraose) | Maltose + Maltotetraose => D-Glucose + Maltopentaose | cytosol | 2.4.1.25 | k141_31_56 or k141_60_54 | -
Maltodextrin glucosidase (maltotetraose) | H2O + Maltotetraose => D-Glucose + Maltotriose | cytosol | - | k141_36_63 or k141_6_3 | -
Amylomaltase (maltotriose) | Maltose + Maltotriose => D-Glucose + Maltotetraose | cytosol | 2.4.1.25 | k141_31_56 or k141_60_54 | -
Maltodextrin glucosidase (maltotriose) | H2O + Maltotriose => D-Glucose + Maltose | cytosol | 3.2.1.20 | k141_15_70 or k141_36_63 or k141_6_3 | -
Maltose trehalose isomerase | Trehalose <=> Maltose | cytosol | 5.4.99.16 | k141_60_56 or k141_6_3 | -
UDPglucose 4-epimerase | UDPglucose <=> UDPgalactose | cytosol | 5.1.3.2 | k141_14_100 or k141_14_128 | -
Gamma-glutamyl-gamma-aminobutyric acid hydrolase | Gamma-glutamyl-gamma aminobutyric acid + H2O => 4-Aminobutanoate + L-Glutamate | cytosol | 3.5.1.94 | k141_5_23 | -
Gamma glutamyl putrescine synthase | ATP + L-Glutamate + Putrescine => ADP + Gamma-glutamyl-putrescine + H+ + Phosphate | cytosol | 6.3.1.11 | k141_7_11 | -
Gamma glutamyl putrescine oxidase | Gamma-glutamyl-putrescine + H2O + O2 => Gamma-glutamyl-gamma-butyraldehyde + Hydrogen peroxide + Ammonium | cytosol | - | - | -
Galactitol-1-phosphate dehydrogenase | Galactitol 1-phosphate + NAD+ <=> H+ + NADH + D-Tagatose 6-phosphate | cytosol | 1.1.1.251 | k141_42_110 | -
3-hydroxyadipyl-CoA dehydrogenase (NAD+) | (3S)-3-Hydroxyadipyl-CoA + NAD+ <=> H+ + NADH + 3-Oxoadipyl-CoA | cytosol | 1.1.1.157, 1.1.1.35 | k141_15_69 | -
Hydroxypyruvate reductase (NADH) | H+ + Hydroxypyruvate + NADH => (R)-Glycerate + NAD+ | cytosol | 1.1.1.26, 1.1.1.29, 1.1.1.81 | k141_31_59 or k141_56_4 or k141_7_17 or k141_7_22 | -
Hydroxypyruvate reductase (NADPH) | H+ + Hydroxypyruvate + NADPH => (R)-Glycerate + NADP+ | cytosol | 1.1.1.79, 1.1.1.81 | k141_56_4 or k141_7_22 | -
Acetyl-CoA:hexanoate-CoA transferase | Acetyl-CoA + Hexanoate (n-C6:0) => Acetate + Hexanoyl-CoA (n-C6:0CoA) | cytosol | 2.8.3.8 | - | -
B-galactosidase | H2O + Lactose => D-Galactose + D-Glucose | cytosol | 3.2.1.108, 3.2.1.23 | k141_32_7 or k141_42_190 or k141_62_19 | -
B-galactosidase | H2O + Lactose => D-Galactose + D-Glucose | periplasm | 3.2.1.108, 3.2.1.23 | k141_14_7 | -
Malate decarboxylating oxidoreductase (decarboxylating) | D-Malate + NAD+ => CO2 + NADH + Pyruvate | cytosol | 1.1.1.83 | k141_13_11 | -
3-Methylbutanoyl-CoA:(acceptor) 2,3-oxidoreductase | FAD + Isovaleryl-CoA <=> 3-Methylbut-2-enoyl-CoA + FADH2 | cytosol | 1.3.8.4, 1.3.8.7, 1.3.99.10 | - | -
2-methylcitrate dehydratase | 2-Methylcitrate => Cis-2-Methylaconitate + H2O | cytosol | 4.2.1.79 | - | -
2-methylisocitrate dehydratase | Cis-2-Methylaconitate + H2O <=> Methylisocitrate | cytosol | 4.2.1.99 | k141_26_53 | -
Methylmalonyl-CoA decarboxylase | H+ + (S)-Methylmalonyl-CoA => CO2 + Propanoyl-CoA | cytosol | 4.1.1.41, 4.1.1.9 | k141_0_9 | -
Phosphate acetyltransferase | Phosphate + Propanoyl-CoA => CoA + Propanoyl phosphate | cytosol | 2.3.1.222, 2.3.1.8 | k141_62_13 | -
2-Oxobutanoate formate lyase | 2-Oxobutanoate + CoA => Formate + Propanoyl-CoA | cytosol | 2.3.1.54 | k141_36_112 or (k141_36_111 and k141_36_112) | -
Phosphoglycolate phosphatase | 2-Phosphoglycolate + H2O => Glycolate + Phosphate | cytosol | 3.1.3.18 | k141_32_19 or k141_60_39 | -
Phosphomannomutase | D-Mannose 1-phosphate <=> D-Mannose 6-phosphate | cytosol | 5.4.2.8 | k141_14_141 or k141_36_19 or k141_55_14 | -
Mannose 6-phosphate phosphatase | H2O + D-Mannose 6-phosphate => D-Mannose + Phosphate | cytosol | - | k141_42_65 | -
Hexokinase (D-mannose:ATP) | ATP + D-Mannose => ADP + H+ + D-Mannose 6-phosphate | cytosol | 2.7.1.1, 2.7.1.7 | k141_14_81 or k141_26_107 | -
Propane-1,2-diol:NADP+ 1-oxidoreductase | H+ + D-Lactaldehyde + NADPH => (R)-Propane-1,2-diol + NADP+ | cytosol | 1.1.1 | k141_7_1 | -
Ribulose-5-Phosphate Phosphatase | H2O + D-Ribulose 5-phosphate => Phosphate + D-Ribulose | cytosol | - | k141_42_65 | -
Sucrose hydrolyzing enzyme | H2O + Sucrose => D-Fructose + D-Glucose | cytosol | 2.4.1.10, 2.4.1.4, 2.4.1.9, 3.2.1.10, 3.2.1.20, 3.2.1.26, 3.2.1.48 | k141_15_23 or k141_6_3 | -
Trehalose-6-phosphate hydrolase | H2O + Alpha,alpha'-Trehalose 6-phosphate => D-Glucose 6-phosphate + D-Glucose | cytosol | 3.2.1.122, 3.2.1.93 | k141_6_3 | -
Uridine hydrolase | H2O + Uridine => D-Ribose + Uracil | cytosol | 3.2.2.3 | k141_32_18 | -
Xylose isomerase | D-Xylose <=> D-Xylulose | cytosol | 5.3.1.5 | k141_14_68 | -
Xylulokinase | ATP + D-Xylulose => ADP + H+ + D-Xylulose 5-phosphate | cytosol | 2.7.1.17 | k141_14_54 or k141_5_26 or k141_7_2 | -

Genes: k141_45_50, k141_32_20, k141_45_119, k141_56_4, k141_8_71, k141_55_18, k141_32_18, k141_45_143, k141_26_104, k141_14_98, k141_31_51, k141_42_110, k141_42_145, k141_59_56, k141_31_56, k141_60_54, k141_14_53, k141_14_81, k141_5_24, k141_59_31, k141_45_49, k141_45_48, k141_5_8, k141_7_1, k141_32_11, k141_32_21, k141_43_22, k141_42_65, k141_5_25, k141_15_23, k141_45_95, k141_26_105, k141_13_19, k141_6_9, k141_5_23, k141_7_11, k141_7_2, k141_30_44, k141_5_26, k141_60_39, k141_15_69, k141_26_107, k141_14_79, k141_26_109, k141_32_17, k141_31_59, k141_7_17, k141_7_22, k141_32_7, k141_42_190, k141_62_19, k141_14_7, k141_13_11, k141_27_31, k141_4_57, k141_26_53, k141_15_70, k141_36_63, k141_6_3, k141_30_62, k141_0_9, k141_60_56, k141_36_112, k141_36_111, k141_32_19, k141_14_141, k141_55_14, k141_36_19, k141_62_14, k141_62_13, k141_42_204, k141_14_100, k141_14_128, k141_13_18, k141_14_68, k141_14_54